Fatty acid elongation in Bacillus altitudinis
Subsystem of 293387.0 (lanl/friendlyNets), a genome-scale metabolic model of Bacillus altitudinis. It holds 18 reactions and 7 genes.
The model file names no subsystems; reactions are grouped by the subsystem or pathway that their identifiers have in BiGG, VMH, KEGG or MetaCyc, so a group may be only a fragment of its pathway.

- (S)-3-Hydroxyhexadecanoyl-CoA + NAD ⇌ 3-Oxopalmitoyl-CoA + NADH + H+ in the cytosol. (S)-3-Hydroxyhexadecanoyl-CoA:NAD+ oxidoreductase (EC 1.1.1.211, 1.1.1.35), encoded by WP_098680604.1.
- Myristoyl-CoA + Acetyl-CoA ⇌ CoA + 3-Oxopalmitoyl-CoA in the cytosol. myristoyl-CoA:acetylCoA C-myristoyltransferase (EC 2.3.1.155, 2.3.1.16), encoded by ID12_RS16805 [WP_046344993.1] or WP_008347045.1.
- Hexanoyl-CoA + Acetyl-CoA ⇌ 3-Oxooctanoyl-CoA + CoA in the cytosol. Hexanoyl-CoA:acetyl-CoA C-acyltransferase (EC 2.3.1.16), encoded by ID12_RS16805 [WP_046344993.1] or WP_008347045.1.
- NAD + (S)-Hydroxyoctanoyl-CoA ⇌ NADH + H+ + 3-Oxooctanoyl-CoA in the cytosol. (S)-Hydroxyoctanoyl-CoA:NAD+ oxidoreductase (EC 1.1.1.211, 1.1.1.35), encoded by WP_098680604.1.
- (S)-Hydroxydecanoyl-CoA ⇌ (2E)-Decenoyl-CoA + H2O in the cytosol. (S)-Hydroxydecanoyl-CoA hydro-lyase (EC 4.2.1.17, 4.2.1.74), encoded by ID12_RS17460 [WP_017358245.1] or WP_080688154.1 or WP_046343707.1.
- (S)-3-Hydroxydodecanoyl-CoA ⇌ H2O + (2E)-Dodecenoyl-CoA in the cytosol. (S)-3-Hydroxydodecanoyl-CoA hydro-lyase (EC 4.2.1.17, 4.2.1.74), encoded by ID12_RS17460 [WP_017358245.1] or WP_080688154.1 or WP_046343707.1.
- (S)-3-Hydroxytetradecanoyl-CoA + NAD ⇌ 3-Oxotetradecanoyl-CoA + NADH + H+ in the cytosol. (S)-3-Hydroxytetradecanoyl-CoA:NAD+ oxidoreductase (EC 1.1.1.211, 1.1.1.35), encoded by WP_098680604.1.
- Acetyl-CoA + Lauroyl-CoA ⇌ CoA + 3-Oxotetradecanoyl-CoA in the cytosol. Lauroyl-CoA:acetyl-CoA C-acyltransferase (EC 2.3.1.16), encoded by ID12_RS16805 [WP_046344993.1] or ID12_RS16805 [WP_046344993.1].
- (S)-3-Hydroxyhexadecanoyl-CoA ⇌ (2E)-Hexadecenoyl-CoA + H2O in the cytosol. (S)-3-Hydroxyhexadecanoyl-CoA hydro-lyase (EC 4.2.1.17, 4.2.1.74), encoded by ID12_RS17460 [WP_017358245.1] or WP_080688154.1 or WP_046343707.1.
- NAD + (S)-Hydroxydecanoyl-CoA ⇌ 3-Oxodecanoyl-CoA + NADH + H+ in the cytosol. (S)-Hydroxydecanoyl-CoA:NAD+ oxidoreductase (EC 1.1.1.211, 1.1.1.35), encoded by WP_098680604.1.
- Acetyl-CoA + Octanoyl-CoA ⇌ CoA + 3-Oxodecanoyl-CoA in the cytosol. Octanoyl-CoA:acetyl-CoA C-acyltransferase (EC 2.3.1.16), encoded by ID12_RS16805 [WP_046344993.1] or ID12_RS16805 [WP_046344993.1] or WP_008347045.1.
- (S)-Hydroxyoctanoyl-CoA ⇌ H2O + (2E)-Octenoyl-CoA in the cytosol. (S)-Hydroxyoctanoyl-CoA hydro-lyase (EC 4.2.1.17, 4.2.1.74), encoded by ID12_RS17460 [WP_017358245.1] or WP_080688154.1 or WP_046343707.1.
- Acetyl-CoA + Decanoyl-CoA ⇌ 3-Oxododecanoyl-CoA + CoA in the cytosol. Decanoyl-CoA:acetyl-CoA C-acyltransferase (EC 2.3.1.16), encoded by ID12_RS16805 [WP_046344993.1] or ID12_RS16805 [WP_046344993.1] or WP_008347045.1.
- NAD + (S)-3-Hydroxydodecanoyl-CoA ⇌ NADH + H+ + 3-Oxododecanoyl-CoA in the cytosol. (S)-3-Hydroxydodecanoyl-CoA:NAD+ oxidoreductase (EC 1.1.1.211, 1.1.1.35), encoded by WP_098680604.1.
- (S)-Hydroxyhexanoyl-CoA + NAD ⇌ 3-Oxohexanoyl-CoA + NADH + H+ in the cytosol. (S)-Hydroxyhexanoyl-CoA:NAD+ oxidoreductase (EC 1.1.1.211, 1.1.1.35), encoded by WP_098680604.1.
- Acetyl-CoA + Butyryl-CoA ⇌ CoA + 3-Oxohexanoyl-CoA in the cytosol. butanoyl-CoA:acetyl-CoA C-butanoyltransferase (EC 2.3.1.16, 2.3.1.9), encoded by ID12_RS16805 [WP_046344993.1] or ID12_RS16805 [WP_046344993.1] or WP_079919287.1 or WP_008347045.1.
- (S)-3-Hydroxytetradecanoyl-CoA ⇌ H2O + (2E)-Tetradecenoyl-CoA in the cytosol. (S)-3-Hydroxytetradecanoyl-CoA hydro-lyase (EC 4.2.1.17, 4.2.1.74), encoded by ID12_RS17460 [WP_017358245.1] or WP_080688154.1 or WP_046343707.1.
- (S)-Hydroxyhexanoyl-CoA ⇌ H2O + (2E)-Hexenoyl-CoA in the cytosol. (S)-Hydroxyhexanoyl-CoA hydro-lyase (EC 4.2.1.-, 4.2.1.17, 4.2.1.74), encoded by ID12_RS17460 [WP_017358245.1] or WP_080688154.1 or WP_046343707.1.

Genes: WP_098680604.1, ID12_RS16805, WP_008347045.1, ID12_RS17460, WP_080688154.1, WP_046343707.1, WP_079919287.1